Lreu_ra_me (Lactobacillus_reuteri_MM41A_GEM): glycerol degradation to butanol
Organism: Limosilactobacillus reuteri
5 reactions and 7 genes.

1. glyceraldehyde-3-phosphate dehydrogenase;NAD-dependent glyceraldehyde-3-phosphate dehydrogenase;NAD+-dependent glyceraldehyde-3-phosphate dehydrogenase;glyceraldehyde 3-phosphate dehydrogenase (GAPOXNPHOSPHN-RXN)
   D-glyceraldehyde 3-phosphate + NAD+ + phosphate ⇌ 3-phospho-D-glyceroyl-phosphate + NADH + H+  (unknownCompartment1)
   Genes: MBLCLPDI_00426

2. phosphoglycerate kinase;3-phosphoglycerate kinase (PHOSGLYPHOS-RXN)
   ATP + 3-phospho-D-glycerate ⇌ ADP + 3-phospho-D-glyceroyl-phosphate  (unknownCompartment1)
   Genes: MBLCLPDI_00427

3. enolase;phosphoglycerate enolase;phosphopyruvate hydratase (2PGADEHYDRAT-RXN)
   2-phospho-D-glycerate ⇌ phosphoenolpyruvate + H2O  (unknownCompartment1)
   Genes: MBLCLPDI_00429

4. pyruvate kinase (PEPDEPHOS-RXN)
   ADP + phosphoenolpyruvate + H+ → ATP + pyruvate  (unknownCompartment1)
   Genes: MBLCLPDI_00839

5. triose phosphate isomerase;D-glyceraldehyde-3-phosphate aldose-ketose-isomerase;triosephosphate isomerase;triose-phosphate isomerase (TRIOSEPISOMERIZATION-RXN)
   D-glyceraldehyde 3-phosphate ⇌ glycerone phosphate  (unknownCompartment1)
   Genes: MBLCLPDI_00185 or MBLCLPDI_00255 or MBLCLPDI_00428

Genes: MBLCLPDI_00426, MBLCLPDI_00429, MBLCLPDI_00185, MBLCLPDI_00255, MBLCLPDI_00428, MBLCLPDI_00427, MBLCLPDI_00839